beta-Alanine metabolism in an organism or community that the file does not name
Subsystem of HOT1A3_2OrMore_gapfill_model_SEED_model (wosnat/HOT1A3-model), a genome-scale metabolic model of an organism or community that the file does not name. It holds 5 reactions and 9 genes.
The model file names no subsystems; reactions are grouped by the subsystem or pathway that their identifiers have in BiGG, VMH, KEGG or MetaCyc, so a group may be only a fragment of its pathway.

1. 3 Oxopropanoate NAD plus oxidoreductase decarboxylating CoA acetylating (rxn00501_c0), EC 1.2.1.18, 1.2.1.27
   NAD + CoA + 3-Oxopropanoate <=> NADH + CO2 + Acetyl-CoA  (cytosol_0)
   Genes: ACZ81_RS16015 or ACZ81_RS16580

2. 3-Hydroxypropionyl-CoA hydro-lyase (rxn02181_c0), EC 4.2.1.116, 4.2.1.17
   3-Hydroxypropanoyl-CoA <=> H2O + Acrylyl-CoA  (cytosol_0)
   Genes: ACZ81_RS06160 or ACZ81_RS02650 or ACZ81_RS14040 or ACZ81_RS12490

3. L aspartate 1 carboxy lyase beta alanine forming (rxn00346_c0), EC 4.1.1.11, 4.1.1.15
   L-Aspartate + H+ => CO2 + beta-Alanine  (cytosol_0)
   Genes: ACZ81_RS17835

4. 3 aminopropanal NAD plus oxidoreductase (rxn00653_c0), EC 1.2.1.-, 1.2.1.19, 1.2.1.3
   NADH + 2 H+ + beta-Alanine <=> H2O + NAD + 3-Aminopropanal  (cytosol_0)
   Genes: ACZ81_RS02375

5. Pantoate beta alanine ligase AMP forming (rxn01791_c0), EC 6.3.2.1
   ATP + beta-Alanine + Pantoate => PPi + AMP + 2 H+ + PAN  (cytosol_0)
   Genes: ACZ81_RS17830

Genes: ACZ81_RS16015, ACZ81_RS16580, ACZ81_RS06160, ACZ81_RS02650, ACZ81_RS14040, ACZ81_RS12490, ACZ81_RS17835, ACZ81_RS02375, ACZ81_RS17830